One subsystem of iMM1415 (ImNotaGit/MTA), a genome-scale metabolic model of Mus musculus: 416 reactions.

Boundary reactions, extracellular space, leaves the system: 10-Formyltetrahydrofolate; 10-formyltetrahydrofolate-[Glu](5); 10-formyltetrahydrofolate-[Glu](6); 10-formyltetrahydrofolate-[Glu](7); Fatty acid 11-cis-retinol; 13-cis-retinoyl glucuronide; 1 acyl phosphoglycerol; 1 Methylnicotinamide C7H9N2O; 24R,25-Dihyoxyvitamin D2; 24R,25-Dihydroxyvitamin D3; 2,4 dihydroxy nitrophenol; 25-Hydroxyvitamin D2; 25-Hydroxyvitamin D3; 2 Hydroxybutyrate C4H7O3; 2-Methylcitrate; 3,4-Dihydroxyphenylethyleneglycol; 3,4-Dihydroxy-L-phenylalanine; 3',5'-Cyclic GMP; L-3-Amino-isobutanoate; D-3-Amino-isobutanoate; 3-Methylimidazoleacetic acid; 4-Aminobutanoate; 4hdebrisoquine c; 4-Hydroxyphenylacetate; 4-Methylpentanal; 4mtolbutamide c; 4-Nitrophenol; 4-Nitrophenyl sulfate; 4-Pyridoxate; 5alpha-Dihydrotestosterone; 5alpha-Dihydrotestosterone glucuronide; 5alpha-Dihydrotestosterone sulfate; Pentaglutamyl folate (DHF); 5-Formyltetrahydrofolate; 5homeprazole c; 5-Hydroxy-L-tryptophan; 5-Methyltetrahydrofolate; Pentaglutamyl folate (THF); Haxglutamyl folate (DHF); 6 beta hydroxy testosterone; Hexaglutamyl folate (THF); Heptaglutamyl folate (DHF); Heptaglutamyl folate (THF); Fatty acid 9-cis-retinol; Clupanodonic acid; L Cystine C6H12N2O4S2; Rtotal c; R total 2 position; R total 3 position; Tyr-194 of apo-glycogenin protein (primer for glycogen synthesis); L Arabinitol C5H12O5; Acetate; Acetoacetate; Acetaldehyde; Acetone; Type IIIA glycolipid; Type IIIAb; N-Acetyl-D-glucosamine; Acetylcholine; Sialyl (1,3) sialyl (2,6) galactosylgloboside (homo sapiens); Sialyl (2,3) sialyl (2,6) galactosylgloboside (homo sapiens); 3',8'-LD1; Disialyl galactosylgloboside (homo sapiens); VI3NeuAc-nLc6Cer; Adenine; Adenosine; ADP C10H12N5O10P2; ADPribose 2'-phosphate; ADPribose C15H21N5O14P2; Adrenic acid; Adrenaline; Aflatoxin c; Etiocholan-3alpha-ol-17-one 3-glucuronide; 1-alkyl 2-lysoglycerol 3-phosphocholine; 2-Oxoglutarate; Beta-Alanine; D-Alanine; L-Alanine; Aldstrn c; AMP C10H12N5O7P; Andrstrn c; Androsterone glucuronide; Antipyrene c; Alpha-Pinene-oxide; (+)-alpha-Pinene; 20alpha-Hydroxyprogesterone; Aquacob(III)alamin; L-Arabinose; Arachidic acid; Arachidonic acid; L-Ascorbate; L-Asparagine; D-Aspartate; L-Aspartate; ATP C10H12N5O13P3; Alpha-Tocopherol; Alpha-Tocotrienol; (R)-3-Hydroxybutanoate; Bilirubin beta-diglucuronide; Bilirubin monoglucuronide; Bilirubin cytosol; Biocyt c; Biotin; Butyrate (n-C4:0); Beta-Tocopherol; Benzoate; CAMP C10H11N5O6P; Beta-Carotene; (-)-trans-carveol; Calcitroic acid (D3); Cys Gly C5H10N2O3S; Choline C5H14NO; Cholate c; Chsterol c; Chtn c; Citrate; CMP C9H12N3O8P; Coumarin; 2H-1-Benzopyran-2-one; Creatine cytosol; Ceramide 1-phosphate; L-Carnitine; Crtsl c; Corticosterone; Cervonic acid, C22:6 n-3; Cytosine; Chondroitin sulfate A (GalNAc4S-GlcA) proteoglycan; Chondroitin sulfate B / dermatan sulfate (IdoA2S-GalNAc4S) proteoglycan; Chondroitin sulfate C (GalNAc6S-GlcA) proteoglycan; Chondroitin sulfate D (GlcNAc6S-GlcA2S) proteoglycan; Chondroitin sulfate E (GalNAc4,6diS-GlcA) proteoglycan; Hydrogen cyanide; L-Cysteine; Cytidine; Deoxyadenosine; 5'-Deoxyadenosine; Diacylglycerol (homo sapiens); Docosa-4,7,10,13,16-pentaenoic acid (n-6); Deoxycytidine; Debrisoquine c; Chenodeoxyglycocholate; Deoxyguanosine; Dehydroascorbate; Dehydroepiandrosterone sulfate; 7,8-Dihydrofolate; Digalactosylceramidesulfate; Deoxyinosine; Dihomo-gamma-linolenic acid (n-6); Dmantipyrine c; 2,6 dimethylheptanoyl carnitine; Dopamine.
Boundary reactions, extracellular space, leaves the system: Dopamine 3-O-sulfate; Deoxyribose C5H10O4; Deoxyuridine; 8,9 epxoy aflatoxin B1; Ebastine c; Hydroxylated ebastine; Eicosatetranoic acid; Elaidic acid; Estradiol c; 17beta-estradiol 3-glucosiduronic acid; 16-Glucuronide-estriol; Estrone 3-glucosiduronic acid; Estrone 3-sulfate; Ethanol; Folate; Formate; D-Fructose; L-Fucose; III3Fuc-nLc6Cer; Lea glycolipid; (Gal)2 (GalNAc)1 (Glc)1 (GlcNAc)1 (LFuc)2 (Cer)1; IV3-a-NeuAc,III3-a-Fuc-nLc4Cer; IV3-a-Neu5Ac,III4-a-Fuc-Lc4Cer; Ley glycolipid; V3Fuc,III3Fuc-nLc6Cer; (Gal)4 (Glc)1 (GlcNAc)3 (LFuc)3 (Cer)1; (Gal)3 (Glc)1 (GlcNAc)2 (LFuc)3 (Cer)1; Leb glycolipid; Lacto-N-fucopentaosyl III ceramide; (Gal)3 (Glc)1 (GlcNAc)1 (LFuc)2 (Cer)1; Fucosyl galactosylgloboside (homo sapiens); D-Galactose; Gal-GlcNAc-Gal globoside (homo sapiens); (Gal)3 (Glc)1 (GlcNAc)1 (LFuc)1 (Cer)1; (Gal)4 (Glc)1 (GlcNAc)2 (LFuc)1 (Cer)1; (Gal)6 (Glc)1 (GlcNAc)3 (LFuc)2 (Cer)1; Gal-Gal-Gal-Gal-Gal-Glc-Cer (homo sapiens); D-Glucosamine; Globoside (homo sapiens); Glycocholate; GD1beta (homo sapiens); GD1c (homo sapiens); Glycochenodeoxycholate; GDP C10H12N5O11P2; L-Glutamine; L-Glutamate; 5 L Glutamyl L alanine C8H13N2O5; Glycine; Glycine betaine; (S)-Glycerate; Glycogen, structure 2 (glycogenin-1,6-{7[1,4-Glc], 4[1,4-Glc]}); Glycogen, structure 4 (glycogenin-1,6-{2[1,4-Glc], [1,4-Glc]}); Glycogen, structure 5 (glycogenin-2[1,4-Glc]); GMP C10H12N5O8P; GP1c (homo sapiens); GP1c alpha (homo sapiens); GQ1b (homo sapiens); GQ1balpha (homo sapiens); Guanosine; GT1a (homo sapiens); Oxidized glutathione; Reduced glutathione; GTP C10H12N5O14P3; Guanine; Hydrogen peroxide; Hyaluronan; Hyaluronan biosynthesis, precursor 1; Umbelliferone; 7-Hydroxy-2H-1-Benzopyran-2-one; Hexadecenoate (n-C16:1); 4,17 dihydroxy estradiol; Hexacosanoate n C260 C26H51O2; Histamine extracellular; L-Homoserine; Heptadecanoate C170 C17H33O2; Heparan sulfate proteoglycan; Hydroxylated taxol; Hypoxanthine; IDP C10H11N4O11P2; IMP C10H11N4O8P; Myo-Inositol; Inosine; Keratan sulfate I; Keratan sulfate I, degradation product 1; Keratan sulfate II (core 2-linked); Keratan sulfate II (core 4-linked); D-Lactate; L-Lactate; Lactose C12H22O11; Leukotriene A4 cytosol; Leukotriene B4(1-); Leukotriene C4 ER; Leukotriene D4 ER; Leukotriene E4 cytosol; Leukotriene F4 cytosol; Lignoceric acid; Limnen c; Lipoate; Linoelaidic acid (all trans C18:2); Alpha-Linolenic acid, C18:3, n-3; Gamma-linolenic acid; Lysophosphatidylcholine (homo sapiens); Monoacylglycerol 2 (homo sapiens); Maltose C12H22O11; Maltotriose C18H32O16; D-Mannose; Methanol; Metanephrine; 3-mercaptolactate-cysteine disulfide; Methylglyoxal; N-Acetyl-beta-D-glucosaminyl-1,2-alpha-D-mannosyl-1,3-(N-acetyl-beta-D-glucosaminyl-1,2-alpha-D-mannosyl-1,6)-(N-acetyl-beta-D-glucosaminyl-1,4)-beta-D-mannosyl-1,4-N-acetyl-beta-D-glucosaminyl-R; Nicotinate; Nicotinamide adenine dinucleotide; Nicotinamide adenine dinucleotide phosphate; Nicotinamide; Nifedipine c; Nitric oxide; Naphthalene; Norepinephrine; Sulfate derivative of norepinephrine; Nervonic acid; Superoxide anion; 9-O-Acetylated GD3 (homo sapiens); 9-O-Acetylated GT3 (homo sapiens); Octadecanoate (n-C18:0); Octadecenoate (n-C18:1); Octanoate (n-C8:0); Hydroxide ion HO; Omeprazole c; Naphthalene epoxide; Ornithine; Oxalate; 1-alkyl 2-acteylglycerol 3-phosphocholine (homo sapiens); Phosphatidylcholine (homo sapiens); Phosphatidylethanolamine (homo sapiens); Peptidyl-L-lysine; Perillyl alcohol; Phosphatidylglycerol (homo sapiens); Alpha-N-Phenylacetyl-L-glutamine; Protoheme C34H30FeN4O4; Phylloquinone; Phytanic acid; (R)-Pantothenate; Propionate (n-C3:0); Prgstrn c; D-Proline; L-Proline; Prostaglandin D2; Prostaglandin E1; Prostaglandin E2; Prostaglandin F2alpha.
Boundary reactions, extracellular space, leaves the system: Phosphatidylserine (homo sapiens); Pentadecanoate C150 C15H29O2; Pyridoxamine; Pyridoxal; Pyridoxine; Pyruvate; Ribitol; Fatty acid retinol; All-trans-Retinol; 9-cis-retinol; 11-cis-Retinol; Retinoate; Retinoyl glucuronide; D-Ribose; Riboflavin C17H20N4O6; PA6; De-Fuc form of PA6; Sarcosine C3H7NO2; D-Serine; L-Serine; Sl L c; Sphingosylphosphorylcholine (homo sapiens); Sphinganine 1 phosphate C18H39NO5P; Sphingosine 1-phosphate; Serotonin; Starch, structure 1 (1,6-{7[1,4-Glc], 4[1,4-Glc]}); Starch, structure 2 (1,6-{2[1,4-Glc], [1,4-Glc]}); Stearidonic acid C18:4, n-3; Succinate; Sucrose C12H22O11; Triacylglycerol (homo sapiens); D-Tagatose; Taurine C2H7NO3S; Paclitaxel; Taurocholic acid C26H45NO7S; Thiocyanate; Taurochenodeoxycholate; Tetracosahexaenoic acid, n-3; Tetracosapentaenoic acid, n-3; Tetracosapentaenoic acid, n-6; Tetracosatetraenoic acid n-6; 5,6,7,8-Tetrahydrofolate; Thiamin; Thiamin monophosphate; Thiamin triphosphate C12H16N4O10P3S; Thymine C5H6N2O2; Thymidine C10H14N2O5; L-Thyroxine; Timnodonic acid C20:5, n-3; Tolbutamide c; Trehalose; Triiodothyronine; Triiodothyronine sulfate; Tststerone c; Testosterone 3-glucosiduronic acid; Tststerones c; Thiosulfate; Tetradecanoate (n-C14:0); Thromboxane A2; Tyramine O-sulfate; L-Tyrosine; UDP C9H11N2O12P2; UMP C9H11N2O9P; Uracil; Urate C5H4N4O3; Urea CH4N2O; Uridine; UTP C9H11N2O15P3; Vaccenic acid; Vitamin D2; ergocalciferol; Calciol; (+)-Vitamin D3; Omega hydroxy dodecanoate (n-C12:0); Omega hydroxy hexadecanoate (n-C16:0); W hydroxy testosterone; 19-Hydroxytestosterone; Omega hydroxy tetradecanoate (n-C14:0); Cholesterol ester (from FULLR2); Cholesterol ester; 7-alpha,24(S)-Dihydroxycholesterol; 7-alpha,25-Dihydroxycholesterol; 7-alpha,27-Dihydroxycholesterol; D-Xylose; Xylitol C5H12O5; Gamma-Tocopherol.
Boundary reactions, extracellular space, both ways: L-Arginine; Calcium; Chloride; Carbon monoxide; CO2; Fe2+; Iron (Fe3+); D-Glucose; Glycerol; H+; H2O; Bicarbonate; Hexadecanoate (n-C16:0); L-Histidine; I c; L-Isoleucine; Potassium; L-Leucine; Linoleic acid (all cis C18:2) n-6; L-Lysine; L-Methionine; Sodium; Ammonium; O2; L-Phenylalanine; Phosphate; Selenate; Sulfate; L-Threonine; L-Tryptophan; L-Valine.
Boundary reactions, extracellular space, enters the system: Linoleic acid (all cis C18:2) n-6.
Boundary reactions, extracellular space, closed by default: Retpalm LSQBKT deleted 10 FSLASH 09 FSLASH 2005 06:18:49 PM RSQBKT e.

Subsystem: Extracellular exchange